One carbon pool by folate in Brevibacterium aurantiacum
Subsystem of KBase model GCF_001729525.1, a genome-scale metabolic model of Brevibacterium aurantiacum. It holds 7 reactions and 5 genes.
The model file names no subsystems; reactions are grouped by the subsystem or pathway that their identifiers have in BiGG, VMH, KEGG or MetaCyc, so a group may be only a fragment of its pathway.

1. 5-methyltetrahydrofolate:NADP+ oxidoreductase (rxn00910_c0), EC 1.5.1.20
   NADP + 5-Methyltetrahydrofolate <-> NADPH + H+ + 5-10-Methylenetetrahydrofolate  (cytosol)
   Genes: BLSMQ_RS01980 and BLSMQ_RS06930

2. 5,10-methylenetetrahydrofolate:NADP+ oxidoreductase (rxn00907_c0), EC 1.5.1.5
   NADP + 5-10-Methylenetetrahydrofolate <-> NADPH + 5-10-Methenyltetrahydrofolate  (cytosol)
   Genes: BLSMQ_RS06275

3. 5,10-Methenyltetrahydrofolate 5-hydrolase(decyclizing) (rxn01211_c0), EC 3.5.4.9
   H2O + 5-10-Methenyltetrahydrofolate <-> H+ + 10-Formyltetrahydrofolate  (cytosol)
   Genes: BLSMQ_RS15320 or BLSMQ_RS06275

4. Formate:tetrahydrofolate ligase (ADP-forming) (rxn00690_c0), EC 6.3.4.3
   ATP + Formate + Tetrahydrofolate <-> ADP + Phosphate + 10-Formyltetrahydrofolate  (cytosol)
   Genes: BLSMQ_RS15320

5. 5-methyltetrahydrofolate:NAD+ oxidoreductase (rxn04954_c0), EC 1.5.1.20
   NAD + 5-Methyltetrahydrofolate <-> NADH + H+ + 5-10-Methylenetetrahydrofolate  (cytosol)
   Genes: BLSMQ_RS01980 and BLSMQ_RS06930

6. 5-Formyltetrahydrofolate cyclo-ligase (ADP-forming) (rxn01653_c0), EC 6.3.3.2
   ATP + 5-Formyltetrahydrofolate -> ADP + Phosphate + 5-10-Methenyltetrahydrofolate  (cytosol)
   Genes: BLSMQ_RS16045

7. 5,6,7,8-Tetrahydrofolate:NADP+ oxidoreductase (rxn00686_c0), EC 1.5.1.3
   NADPH + H+ + Dihydrofolate -> NADP + Tetrahydrofolate  (cytosol)

Genes: BLSMQ_RS01980, BLSMQ_RS06930, BLSMQ_RS06275, BLSMQ_RS15320, BLSMQ_RS16045